gibberellin biosynthesis II (early C-3 hydroxylation) in Fusobacterium hwasookii ChDC F174
Subsystem of 1307442.5 (emmamglass/PATHGENN), a genome-scale metabolic model of Fusobacterium hwasookii ChDC F174. It holds 3 reactions.
The model file names no subsystems; reactions are grouped by the subsystem or pathway that their identifiers have in BiGG, VMH, KEGG or MetaCyc, so a group may be only a fragment of its pathway.

1. RXN-7589, EC 1.14.11.-
   O2 + 2-Oxoglutarate + Gibberellin A14 ⇌ CO2 + Succinate + Gibberellin A37 open lactone  (cytosol)

2. RXN-7590, EC 1.14.11.-
   Gibberellin A37 open lactone + O2 + 2-Oxoglutarate ⇌ Gibberellin A36 + H2O + CO2 + Succinate  (cytosol)

3. rxn43642_c
   NADP + O2 + 2-Oxoglutarate + Gibberellin A36 ⇌ NADPH + 2 CO2 + Succinate + Gibberellin A4  (cytosol)